Cell Wall/Membrane/Envelope Metabolism in an organism or community that the file does not name
Subsystem of SRR9275450.asm1 (Gibbons-Lab/2021_microbiome_course_data), a genome-scale metabolic model of an organism or community that the file does not name. It holds 3 reactions and 2 genes.
The model file names no subsystems; reactions are grouped by the subsystem or pathway that their identifiers have in BiGG, VMH, KEGG or MetaCyc, so a group may be only a fragment of its pathway.

- N-Acetyl-D-glucosamine 1-phosphate + UTP + H+ => Diphosphate + UDP-N-acetyl-D-glucosamine in the cytosol. UDP-N-acetylglucosamine diphosphorylase, encoded by k141_46_40.
- Phosphoenolpyruvate + UDP-N-acetyl-D-glucosamine => Phosphate + UDP-N-acetyl-3-O-(1-carboxyvinyl)-D-glucosamine in the cytosol. UDP-N-acetylglucosamine 1-carboxyvinyltransferase, encoded by k141_34_26.
- Undecaprenyl-diphospho-N-acetylmuramoyl-L-alanyl-gamma-D-glutamyl-L-lysyl-D-alanyl-D-alanine + UDP-N-acetyl-D-glucosamine <=> Undecaprenyl-diphospho-N-acetylmuramoyl-(N-acetylglucosamine)-L-alanyl-gamma-D-glutamyl-L-lysyl-D-alanyl-D-alanine + UDP + H+ in the cytosol. UDP-N-acetylglucosamine-N-acetylmuramyl-(pentapeptide)pyrophosphoryl-undecaprenol N-acetylglucosamine transferase, no gene assigned.